One subsystem of AGORA2 Klebsiella oxytoca E718, a genome-scale metabolic model of Klebsiella oxytoca E718, version 2.01: 22 reactions and 23 genes.
Reactions are grouped by the subsystem they have in other AGORA2 strains.

1. 1,4-beta-D-Glucan glucohydrolase, EC 3.2.1.21
   cellobiose + Water => 2 D-glucose  (cytoplasm)
   Genes: A225_RS22510 or A225_RS23475 or A225_RS12540 or A225_RS17580 or A225_RS07275 or A225_RS16065
   MetaNetX MNXR6106

2. beta-glucosidase (methyl-alpha-D-glucoside), EC 3.2.1.21
   Water + alpha-Methyl-D-glucoside <=> D-glucose + methanol  (cytoplasm)
   Genes: A225_RS17580 or A225_RS07275 or A225_RS22510 or A225_RS23475 or A225_RS12540 or A225_RS16065
   MetaNetX MNXR94312

3. beta-glucosidase, EC 3.2.1.21
   Water + beta-Methylglucoside <=> D-glucose + methanol  (cytoplasm)
   Genes: A225_RS16065 or A225_RS07275 or A225_RS17580 or A225_RS12540 or A225_RS23475 or A225_RS22510
   MetaNetX MNXR94313

4. beta-fructofuranosidase, EC 3.2.1.26
   Water + Sucrose 6-phosphate => D-Fructose + D-Glucose 6-phosphate  (cytoplasm)
   MetaNetX MNXR82862

5. alpha,alpha-trehalose-phosphate synthase (UDP-forming), EC 2.4.1.15
   D-Glucose 6-phosphate + UDPglucose => proton + alpha,alpha-Trehalose 6-phosphate + UDP  (cytoplasm)
   Genes: A225_RS18135
   MetaNetX MNXR69996

6. trehalose-6-phosphate hydrolase, EC 3.2.1.93
   Water + alpha,alpha-Trehalose 6-phosphate => D-Glucose 6-phosphate + D-glucose  (cytoplasm)
   Genes: A225_RS02555
   MetaNetX MNXR93690

7. trehalose-phosphatase, EC 3.1.3.12
   Water + alpha,alpha-Trehalose 6-phosphate => hydrogenphosphate + Trehalose  (cytoplasm)
   Genes: A225_RS18140
   MetaNetX MNXR5121

8. maltose trehalose isomerase, EC 5.4.99.16
   Trehalose <=> Maltose  (cytoplasm)
   Genes: A225_RS16310
   MetaNetX MNXR3648

9. Amylomaltase (maltotriose), EC 2.4.1.25
   Maltose + maltotriose => D-glucose + Maltotetraose  (cytoplasm)
   Genes: A225_RS26325
   MetaNetX MNXR94163

10. Amylomaltase (maltotetraose), EC 2.4.1.25
   Maltose + Maltotetraose => D-glucose + maltopentaose  (cytoplasm)
   Genes: A225_RS26325
   MetaNetX MNXR94164

11. Amylomaltase (maltopentaose), EC 2.4.1.25
   Maltose + maltopentaose => D-glucose + Maltohexaose  (cytoplasm)
   Genes: A225_RS26325
   MetaNetX MNXR94165

12. Amylomaltase (maltohexaose), EC 2.4.1.25
   Maltose + Maltohexaose => D-glucose + maltoheptaose  (cytoplasm)
   Genes: A225_RS26325
   MetaNetX MNXR94166

13. Maltodextrin phosphorylase (maltoheptaose), EC 2.4.1.1
   maltoheptaose + hydrogenphosphate <=> D-Glucose 1-phosphate + Maltohexaose  (cytoplasm)
   Genes: A225_RS26330
   MetaNetX MNXR39736

14. Maltodextrin phosphorylase (maltopentaose), EC 2.4.1.1
   maltopentaose + hydrogenphosphate <=> D-Glucose 1-phosphate + Maltotetraose  (cytoplasm)
   Genes: A225_RS26330
   MetaNetX MNXR83380

15. Maltodextrin phosphorylase (maltohexaose), EC 2.4.1.1
   Maltohexaose + hydrogenphosphate <=> D-Glucose 1-phosphate + maltopentaose  (cytoplasm)
   Genes: A225_RS26330
   MetaNetX MNXR39735

16. Alpha-Glucosidase, EC 3.2.1.20
   Water + Maltose => 2 D-glucose  (cytoplasm)
   Genes: A225_RS09155 or A225_RS05960
   KEGG R00028; MetaNetX MNXR101350

17. maltose O-acetyltransferase, EC 2.3.1.79
   Acetyl-CoA + Maltose <=> Acetyl-maltose + Coenzyme A  (cytoplasm)
   Genes: A225_RS06445
   MetaNetX MNXR3392

18. Alpha, Alpha-Trehalase, EC 3.2.1.28
   Water + Trehalose => 2 D-glucose  (cytoplasm)
   Genes: A225_RS17595 or A225_RS26935
   KEGG R06103; MetaNetX MNXR95163

19. glycogen synthase (ADPGlc), EC 2.4.1.21
   ADP alpha-D-glucoside(2-) => ADP + Glycogen + proton  (cytoplasm)
   Genes: A225_RS26370
   MetaNetX MNXR80378

20. glycogen phosphorylase
   Glycogen + hydrogenphosphate => D-Glucose 1-phosphate  (cytoplasm)
   Genes: A225_RS26330 or A225_RS26365
   MetaNetX MNXR93939

21. maltose-6-phosphate hydrolase, EC 3.2.1.122
   Water + Maltose 6-phosphate => D-Glucose 6-phosphate + D-glucose  (cytoplasm)
   Genes: A225_RS28095 or A225_RS18675 or A225_RS27715
   MetaNetX MNXR93691

22. UDPglucose Pyrophosphohydrolase, EC 3.6.1.45, 3.6.1.8, 3.6.1.9
   Water + UDPglucose => D-Glucose 1-phosphate + 2 proton + UMP  (cytoplasm)
   Genes: A225_RS06545
   KEGG R00287; MetaNetX MNXR105070

Subsystem: Starch and sucrose metabolism